One subsystem of KBase model GCF_001315015.1, a genome-scale metabolic model of Azospirillum brasilense: 11 reactions and 19 genes.
The model file names no subsystems; reactions are grouped by the subsystem or pathway that their identifiers have in BiGG, VMH, KEGG or MetaCyc, so a group may be only a fragment of its pathway.

1. (S)-malate:NAD+ oxidoreductase, EC 1.1.1.299, 1.1.1.37
   NAD + L-Malate <-> NADH + Oxaloacetate + H+  (cytosol)
   Genes: AMK58_RS02575 and AMK58_RS16325

2. acetyl-CoA:oxaloacetate C-acetyltransferase (thioester-hydrolysing), EC 2.3.3.1, 2.3.3.16, 2.3.3.3
   H2O + Acetyl-CoA + Oxaloacetate -> CoA + H+ + Citrate  (cytosol)
   Genes: AMK58_RS06360 and AMK58_RS23670

3. citrate hydro-lyase (cis-aconitate-forming), EC 4.2.1.3, 4.2.1.4
   Citrate <-> H2O + cis-Aconitate  (cytosol)
   Genes: AMK58_RS19840 or AMK58_RS12755

4. isocitrate hydro-lyase (cis-aconitate-forming), EC 4.2.1.3
   Isocitrate <-> H2O + cis-Aconitate  (cytosol)
   Genes: AMK58_RS19840 or AMK58_RS12755

5. Succinate:CoA ligase (ADP-forming), EC 6.2.1.5
   ATP + CoA + Succinate <-> ADP + Phosphate + Succinyl-CoA  (cytosol)
   Genes: AMK58_RS25720 and AMK58_RS06935 and AMK58_RS02565 and AMK58_RS25715 and AMK58_RS06930 and AMK58_RS02570

6. succinyl-CoA:enzyme N6-(dihydrolipoyl)lysine S-succinyltransferase, EC 2.3.1.61
   Succinyl-CoA + Dihydrolipoamide <-> CoA + S-Succinyldihydrolipoamide  (cytosol)
   Genes: AMK58_RS02555

7. 3-Carboxy-1-hydroxypropyl-ThPP:lipoamde, EC 1.2.4.2
   Lipoamide + 3-Carboxy-1-hydroxypropyl-ThPP <-> TPP + S-Succinyldihydrolipoamide  (cytosol)
   Genes: AMK58_RS26080 and AMK58_RS02560

8. 2-Oxoglutarate:Thiamin diphosphate 2-oxidoreductase(decarboxylating, EC 1.2.4.2
   2-Oxoglutarate + TPP + H+ -> CO2 + 3-Carboxy-1-hydroxypropyl-ThPP  (cytosol)
   Genes: AMK58_RS26080 and AMK58_RS02560

9. (S)-malate hydro-lyase (fumarate-forming), EC 4.2.1.2
   L-Malate <-> H2O + Fumarate  (cytosol)
   Genes: AMK58_RS08025 or AMK58_RS05100

10. Isocitrate:NADP+ oxidoreductase (decarboxylating), EC 1.1.1.42
   NADP + Isocitrate <-> NADPH + H+ + Oxalosuccinate  (cytosol)
   Genes: AMK58_RS09940 and AMK58_RS09970

11. oxalosuccinate carboxy-lyase (2-oxoglutarate-forming), EC 1.1.1.42, 4.1.1.-
   H+ + Oxalosuccinate -> CO2 + 2-Oxoglutarate  (cytosol)
   Genes: AMK58_RS09940 and AMK58_RS09970

Subsystem: Citrate cycle (TCA cycle)